390333.13 (Tjmoutinho/Lactobacillus): Retinol metabolism
Organism: Lactobacillus delbrueckii subsp. bulgaricus ATCC 11842 = JCM 1002
4 reactions and 5 genes.
The model file names no subsystems; reactions are grouped by the subsystem or pathway that their identifiers have in BiGG, VMH, KEGG or MetaCyc, so a group may be only a fragment of its pathway.

- Palmitoyl-CoA + Retinol <-> CoA + Retinol palmitate in the cytosol. Palmitoyl-CoA:retinol O-acyltransferase (EC 2.3.1.76), encoded by 390333_._13_._peg_._156.
- Retinol + Acyl-CoA <-> CoA + H+ + Retinyl ester in the cytosol. Acyl-CoA:retinol O-acyltransferase (EC 2.3.1.76), encoded by 390333_._13_._peg_._156.
- NAD + Retinol <-> NADH + H+ + Retinal in the cytosol. Retinol:NAD+ oxidoreductase (EC 1.1.1.1, 1.1.1.105), encoded by 390333_._13_._peg_._1581 or 390333_._13_._peg_._1582 or 390333_._13_._peg_._1583 or 390333_._13_._peg_._918.
- Palmitoyl-CoA + 11-cis-Retinol <-> CoA + 11-cis-Retinyl palmitate in the cytosol. Palmitoyl-CoA:retinol O-acyltransferase (EC 2.3.1.76), encoded by 390333_._13_._peg_._156.

Genes: 390333_._13_._peg_._156, 390333_._13_._peg_._1581, 390333_._13_._peg_._1582, 390333_._13_._peg_._1583, 390333_._13_._peg_._918